One subsystem of SRR9220772.asm1 (Gibbons-Lab/2021_microbiome_course_data), a genome-scale metabolic model of an organism or community that the file does not name: 3 reactions and 3 genes.
The model file names no subsystems; reactions are grouped by the subsystem or pathway that their identifiers have in BiGG, VMH, KEGG or MetaCyc, so a group may be only a fragment of its pathway.

reaction | equation | compartment | EC | gene rule | PMID
1,3-propanediol dehydrogenase | 3-Hydroxypropanal + H+ + Nicotinamide adenine dinucleotide - reduced ⇌ 1,3-Propanediol + Nicotinamide adenine dinucleotide | cytosol | 1.1.1.202 | k141_12_70 | -
Fumarate reductase / succinate dehydrogenase (irreversible) (periplasmic, membrane potential dissipating) | 2 H+ [periplasm] + Menaquinone 8 [cytosol] + Succinate [cytosol] → Fumarate [cytosol] + 2 H+ [cytosol] + Menaquinol 8 [cytosol] | several | - | k141_18_395 | -
Pyruvate,phosphate dikinase. | ATP + Phosphate + Pyruvate → AMP + H+ + Phosphoenolpyruvate + Diphosphate | cytosol | 2.7.9.1 | k141_12_308 | -

Subsystem: Central Metabolism